Carnobacterium_maltaromaticum_S47_bc42__testmultiplegenomes.RAST.fbamodel (TheMEMOLab/SalmonMicrobialGenomeAtlas_SMGA): Glycerolipid metabolism
Organism: Carnobacterium maltaromaticum
3 reactions and 13 genes.
The model file names no subsystems; reactions are grouped by the subsystem or pathway that their identifiers have in BiGG, VMH, KEGG or MetaCyc, so a group may be only a fragment of its pathway.

1. glycerol NAD plus 2 oxidoreductase (rxn00762_c0), EC 1.1.1.6
   NAD + Glycerol <=> NADH + H+ + Glycerone  (cytosol_0)
   Genes: Carnobacterium_maltaromaticum_S47_bc42__testmultiplegenomes.RAST.CDS.4248 or Carnobacterium_maltaromaticum_S47_bc42__testmultiplegenomes.RAST.CDS.350

2. ATP:glycerol 3-phosphotransferase (rxn00615_c0), EC 2.7.1.30
   ATP + Glycerol => ADP + H+ + Glycerol-3-phosphate  (cytosol_0)
   Genes: Carnobacterium_maltaromaticum_S47_bc42__testmultiplegenomes.RAST.CDS.1245 or Carnobacterium_maltaromaticum_S47_bc42__testmultiplegenomes.RAST.CDS.74 or Carnobacterium_maltaromaticum_S47_bc42__testmultiplegenomes.RAST.CDS.1244 or Carnobacterium_maltaromaticum_S47_bc42__testmultiplegenomes.RAST.CDS.75

3. Glycerol:NAD+ oxidoreductase (rxn00763_c0), EC 1.1.1.-, 1.1.1.1, 1.1.1.21
   NAD + Glycerol <=> NADH + H+ + D-Glyceraldehyde  (cytosol_0)
   Genes: Carnobacterium_maltaromaticum_S47_bc42__testmultiplegenomes.RAST.CDS.515 or Carnobacterium_maltaromaticum_S47_bc42__testmultiplegenomes.RAST.CDS.164 or Carnobacterium_maltaromaticum_S47_bc42__testmultiplegenomes.RAST.CDS.1744 or Carnobacterium_maltaromaticum_S47_bc42__testmultiplegenomes.RAST.CDS.2401 or Carnobacterium_maltaromaticum_S47_bc42__testmultiplegenomes.RAST.CDS.621 or Carnobacterium_maltaromaticum_S47_bc42__testmultiplegenomes.RAST.CDS.2402 or Carnobacterium_maltaromaticum_S47_bc42__testmultiplegenomes.RAST.CDS.1743